One subsystem of Gvaginalis_draftGEM_v4 (V-Varga/Vaginomics__GEMs_MCMM), a genome-scale metabolic model of an organism or community that the file does not name: 7 reactions and 10 genes.

1. sn Glycerol 3 phosphate NAD 2 oxidoreductase, EC 1.1.1.8, 1.1.1.94
   NAD + sn Glycerol 3 phosphate <-> NADH + H + Glycerone_phosphate  (system)
   Genes: Gvaginalis_WP_009993976.1 or HMPREF9231_1244
   Note: Included by getKEGGModelForOrganism (without HMMs)

2. sn Glycerol 3 phosphate NADP 2 oxidoreductase, EC 1.1.1.94
   NADP + sn Glycerol 3 phosphate <-> NADPH + H + Glycerone_phosphate  (system)
   Genes: Gvaginalis_WP_009993976.1 or HMPREF9231_1244
   Note: Included by getKEGGModelForOrganism (without HMMs)

3. ATP 1 2 diacylglycerol 3 phosphotransferase, EC 2.7.1.107
   ATP + 1 2 Diacyl sn glycerol <-> ADP + Phosphatidate  (system)
   Genes: Gvaginalis_WP_009994671.1
   Note: Included by getKEGGModelForOrganism (using HMMs)

4. CTP phosphatidate cytidyltransferase, EC 2.7.7.41
   CTP + Phosphatidate <-> Diphosphate + CDP_diacylglycerol  (system)
   Genes: Gvaginalis_WP_004111652.1 or HMPREF9231_0760
   Note: Included by getKEGGModelForOrganism (without HMMs)

5. CDP diacylglycerol sn glycerol 3 phosphate 3 phosphatidyltransferase, EC 2.7.8.5
   sn Glycerol 3 phosphate + CDP_diacylglycerol <-> CMP + Phosphatidylglycerophosphate  (system)
   Genes: HMPREF9231_0699 or HMPREF9231_0710
   Note: Included by getKEGGModelForOrganism (without HMMs)

6. CDP diacylglycerol phosphatidylglycerol 3 phosphatidyltransferase, EC 2.7.8.41
   CDP_diacylglycerol + Phosphatidylglycerol <-> CMP + Cardiolipin  (system)
   Genes: HMPREF9231_0757
   Note: Included by getKEGGModelForOrganism (without HMMs)

7. acyl CoA 1 acyl sn glycerol 3 phosphate 2 O acyltransferase, EC 2.3.1.51
   CoA + Phosphatidate <-> Acyl_CoA + 1 Acyl sn glycerol 3 phosphate  (system)
   Genes: Gvaginalis_WP_009993777.1 or HMPREF9231_0950
   Note: Included by getKEGGModelForOrganism (without HMMs)

Subsystem: Glycerophospholipid metabolism